AGORA2 Klebsiella pneumoniae subsp pneumoniae Ecl8: Pentose and glucuronate interconversions
Organism: Klebsiella pneumoniae subsp pneumoniae Ecl8
33 reactions and 67 genes.
Reactions are grouped by the subsystem they have in other AGORA2 strains.

1. 2-dehydro-3-deoxy-D-pentonate aldolase
   2-Dehydro-3-deoxy-L-pentonate ⇌ glycolaldehyde + Pyruvate  (cytoplasm)
   Genes: WP_004145082.1 or WP_004146077.1

2. 2-Dehydro-3-deoxy-D-fuconate glycolaldehyde
   2-Dehydro-3-deoxy-D-fuconate ⇌ (R)-lactaldehyde + Pyruvate  (cytoplasm)
   Genes: WP_004146077.1 or WP_004145082.1

3. lacaldehyde reductase (R-propane-1,2-diol forming), EC 1.1.1.77
   proton + (R)-lactaldehyde + Nicotinamide adenine dinucleotide - reduced ⇌ (R)-propane-1,2-diol + Nicotinamide adenine dinucleotide  (cytoplasm)
   Genes: WP_002882871.1 or WP_004149581.1 or BN373_RS06010
   MetaNetX MNXR30684

4. Lacaldehyde reductase (R-propane-1,2-diol forming), NADPH, EC 1.1.1.21
   proton + (R)-lactaldehyde + Nicotinamide adenine dinucleotide phosphate - reduced ⇌ (R)-propane-1,2-diol + Nicotinamide adenine dinucleotide phosphate  (cytoplasm)
   Genes: BN373_RS05745
   MetaNetX MNXR15079

5. arabinose-5-phosphate isomerase, EC 5.3.1.13
   D-ribulose 5-phosphate(2-) ⇌ D-Arabinose 5-phosphate  (cytoplasm)
   Genes: BN373_RS03745
   MetaNetX MNXR300

6. ATP:D-arabinose 5-phosphotransferase
   D-Arabinose + ATP ⇌ ADP + D-Arabinose 5-phosphate + proton  (cytoplasm)
   Genes: BN373_RS22410 or BN373_RS01385
   MetaNetX MNXR8073

7. D-arabitol dehydrogenase, EC 1.1.1.11
   D-Arabitol + Nicotinamide adenine dinucleotide ⇌ proton + Nicotinamide adenine dinucleotide - reduced + D-xylulose  (cytoplasm)
   Genes: WP_002912678.1 or BN373_RS09205 or BN373_RS09205 or WP_002912678.1
   MetaNetX MNXR81453

8. xylose isomerase, EC 5.3.1.5
   aldehydo-D-xylose ⇌ D-xylulose  (cytoplasm)
   Genes: WP_004178432.1 or BN373_RS22770 or WP_002891476.1 or WP_002922139.1 or WP_004899986.1 or BN373_RS02195 or BN373_RS24320 or WP_004221841.1
   MetaNetX MNXR93714

9. L-arabinitol:NADP oxidoreductase, EC 1.1.1.21
   L-arabinitol + Nicotinamide adenine dinucleotide phosphate ⇌ L-arabinose + proton + Nicotinamide adenine dinucleotide phosphate - reduced  (cytoplasm)
   MetaNetX MNXR757

10. L-arabinose isomerase, EC 5.3.1.4
   L-arabinose ⇌ L-Ribulose  (cytoplasm)
   Genes: WP_004177424.1 or BN373_RS21805 or BN373_RS13565 or BN373_RS09615 or BN373_RS09380 or WP_004183884.1 or BN373_RS14310
   MetaNetX MNXR5440

11. altronate hydrolase, EC 4.2.1.7
   D-Altronate → 2-Dehydro-3-deoxy-D-gluconate + Water  (cytoplasm)
   Genes: BN373_RS04125 or WP_004900826.1
   MetaNetX MNXR686

12. 2-dehydro-3-deoxygluconokinase, EC 2.7.1.178, 2.7.1.45
   2-Dehydro-3-deoxy-D-gluconate + ATP → 2-Dehydro-3-deoxy-D-gluconate 6-phosphate + ADP + proton  (cytoplasm)
   Genes: BN373_RS02480

13. 2-deoxy-D-gluconate 3-dehydrogenase
   2-Dehydro-3-deoxy-D-gluconate + Nicotinamide adenine dinucleotide ⇌ 2,5-Diketo-3-deoxy-D-gluconate + proton + Nicotinamide adenine dinucleotide - reduced  (cytoplasm)
   Genes: BN373_RS15340 or WP_004176511.1 or BN373_RS05500 or WP_002916003.1

14. ATP:D-glucuronate 1-phosphotransferase
   ATP + D-glucuronate ⇌ 1-Phospho-alpha-D-glucuronate + ADP  (cytoplasm)
   Genes: BN373_RS09185

15. 2-dehydro-L-gulonate reductase (NADPH)
   2-Dehydro-L-gulonate + proton + Nicotinamide adenine dinucleotide phosphate - reduced ⇌ L-Idonate + Nicotinamide adenine dinucleotide phosphate  (cytoplasm)
   Genes: WP_004194026.1 or WP_002908285.1

16. 2-deoxy-D-gluconate 3-dehydrogenase
   2-Deoxy-D-gluconate + Nicotinamide adenine dinucleotide ⇌ 3-Dehydro-2-deoxy-D-gluconate + proton + Nicotinamide adenine dinucleotide - reduced  (cytoplasm)
   Genes: WP_002916003.1 or BN373_RS15340 or BN373_RS05500 or WP_004176511.1

17. D ribose aldose ketose isomerase
   D-ribose ⇌ D-ribulose  (cytoplasm)
   Genes: BN373_RS15255
   MetaNetX MNXR71594

18. ribitol dehydrogenase, EC 1.1.1.56
   Nicotinamide adenine dinucleotide + D-ribitol ⇌ proton + Nicotinamide adenine dinucleotide - reduced + D-ribulose  (cytoplasm)
   Genes: BN373_RS09190 or BN373_RS09190
   MetaNetX MNXR84101

19. L-Galactono-1,4-lactone:oxygen 3-oxidoreductase
   L-Galactono-1,4-lactone + O2 ⇌ L-ascorbate + Hydrogen peroxide + proton  (cytoplasm)
   Genes: WP_002883453.1

20. D-Galactono-1,4-lactone hydroxyacylhydrolase
   gamma-D-Galactonolactone + Water ⇌ D-Galactonate + proton  (cytoplasm)
   Genes: WP_002889433.1

21. ATP:D-galacturonate 1-phosphotransferase
   ATP + D-Galacturonate ⇌ ADP + D-Galacturonate 1-phosphate  (cytoplasm)
   Genes: WP_002912442.1

22. glucuronate isomerase (D-glucuronate), EC 5.3.1.12
   D-glucuronate ⇌ D-Fructuronate  (cytoplasm)
   Genes: BN373_RS04120 or WP_002917899.1 or WP_004175272.1
   MetaNetX MNXR2849

23. Mannonate oxidoreductase, EC 1.1.1.57
   D-Mannonate + Nicotinamide adenine dinucleotide ⇌ D-Fructuronate + proton + Nicotinamide adenine dinucleotide - reduced  (cytoplasm)
   Genes: WP_004211510.1 or BN373_RS13970 or WP_004224666.1
   MetaNetX MNXR3421

24. glucuronate isomerase (D-galacturonate), EC 5.3.1.12
   D-Galacturonate ⇌ D-Tagaturonate  (cytoplasm)
   Genes: WP_002917899.1 or BN373_RS04120 or WP_004175272.1
   MetaNetX MNXR84894

25. tagaturonate reductase, EC 1.1.1.58
   D-Altronate + Nicotinamide adenine dinucleotide ⇌ proton + Nicotinamide adenine dinucleotide - reduced + D-Tagaturonate  (cytoplasm)
   Genes: WP_004224730.1 or BN373_RS13655
   MetaNetX MNXR4977

26. 3-keto-L-gulonate 6-phosphate decarboxylase, EC 4.1.1.85
   3-keto-L-gulonate-6-phosphate + proton → Carbon dioxide + L-Xylulose 5-phosphate  (cytoplasm)
   Genes: BN373_RS23455
   MetaNetX MNXR3177

27. L-ribulose-5-phosphate 3-epimerase
   L-Ribulose 5-phosphate ⇌ L-Xylulose 5-phosphate  (cytoplasm)
   Genes: 1226680.3.207_37.peg or 1226680.3.2366_38.peg or 1226680.3.4478_38.peg
   MetaNetX MNXR5347

28. D-mannonate hydrolyase, EC 4.2.1.8
   D-Mannonate → 2-Dehydro-3-deoxy-D-gluconate + Water  (cytoplasm)
   Genes: WP_004211522.1 or BN373_RS03680 or BN373_RS08895 or WP_004181419.1 or BN373_RS01600
   MetaNetX MNXR3617

29. ATP:D-ribulose-5-phosphate 1-phosphotransferase, EC 2.7.1.19
   ATP + D-ribulose 5-phosphate(2-) ⇌ ADP + proton + D-Ribulose 1,5-bisphosphate  (cytoplasm)
   Genes: WP_002920153.1 or BN373_RS22170
   MetaNetX MNXR8268

30. L-ribulose-phosphate 4-epimerase, EC 5.1.3.4
   L-Ribulose 5-phosphate ⇌ D-xylulose 5-phosphate(2-)  (cytoplasm)
   Genes: WP_002885687.1 or BN373_RS21810 or WP_002888353.1
   MetaNetX MNXR4588

31. Rhamnulokinase, EC 2.7.1.5
   ATP + L-xylulose ⇌ ADP + proton + L-Xylulose 1-phosphate  (cytoplasm)
   Genes: BN373_RS00865 or WP_002882885.1
   MetaNetX MNXR73818

32. UDP-glucose 4,6-hydro-lyase (UDP-4-dehydro-6-deoxy-D-glucose-forming)
   UDPglucose ⇌ Water + UDP-4-dehydro-6-deoxy-D-glucose  (cytoplasm)
   Genes: BN373_RS08895 or WP_004181419.1 or BN373_RS03680 or WP_004211522.1

33. UDPglucoseNAD+ oxidoreductase, EC 1.1.1.22
   Water + 2 Nicotinamide adenine dinucleotide + UDPglucose ⇌ 3 proton + 2 Nicotinamide adenine dinucleotide - reduced + UDP-D-glucuronate  (cytoplasm)
   Genes: BN373_RS09390 or WP_004175261.1
   MetaNetX MNXR70030

Genes: WP_004145082.1, WP_004146077.1, BN373_RS03745, WP_002912678.1, BN373_RS09205, BN373_RS04125, WP_004900826.1, BN373_RS22410, BN373_RS01385, WP_004177424.1, BN373_RS21805, BN373_RS13565, BN373_RS09615, BN373_RS09380, WP_004183884.1, BN373_RS14310, BN373_RS02480, BN373_RS15340, WP_004176511.1, BN373_RS05500, WP_002916003.1, BN373_RS09185, WP_004194026.1, WP_002908285.1, BN373_RS15255, WP_002883453.1, WP_002889433.1, WP_002912442.1, BN373_RS04120, WP_002917899.1, WP_004175272.1, BN373_RS23455, WP_002882871.1, WP_004149581.1, BN373_RS06010, BN373_RS05745, WP_004211510.1, BN373_RS13970, WP_004224666.1, WP_004211522.1, BN373_RS03680, BN373_RS08895, WP_004181419.1, BN373_RS01600, WP_002920153.1, BN373_RS22170, 1226680.3.207_37.peg, 1226680.3.2366_38.peg, 1226680.3.4478_38.peg, WP_002885687.1, BN373_RS21810, WP_002888353.1, BN373_RS09190, BN373_RS00865, WP_002882885.1, WP_004224730.1, BN373_RS13655, BN373_RS09390, WP_004175261.1, WP_004178432.1, BN373_RS22770, WP_002891476.1, WP_002922139.1, WP_004899986.1, BN373_RS02195, BN373_RS24320, WP_004221841.1